One subsystem of GCA_900106755.1 (dienerlab/2026_strain_course), a genome-scale metabolic model of an organism or community that the file does not name: 5 reactions and 1 gene.

reaction | equation | compartment | EC | gene rule | PMID
Pyridoxamine-5'-phosphate:oxygen oxidoreductase (deaminating) | H2O + O2 + Pyridoxamine phosphate → H2O2 + NH3 + Pyridoxal phosphate | cytosol | 1.4.3.5 | FNNN01000015_1_29 | -
pyridoxine 5'-phosphate oxidase (anaerboic | NAD + Pyridoxine phosphate ⇌ H+ + NADH + Pyridoxal phosphate | cytosol | 1.4.3.5 | FNNN01000015_1_29 | -
Pyridoxine 5-phosphate:oxygen oxidoreductase (deaminating) | O2 + Pyridoxine phosphate → H2O2 + Pyridoxal phosphate | cytosol | 1.4.3.5 | FNNN01000015_1_29 | -
Pyridoxamine:oxygen oxidoreductase (deaminating) | H2O + O2 + PM → H2O2 + NH3 + Pyridoxal | cytosol | 1.4.3.5 | FNNN01000015_1_29 | -
Pyridoxine:oxygen oxidoreductase (deaminating) | O2 + Pyridoxol → H2O2 + Pyridoxal | cytosol | 1.4.3.5 | FNNN01000015_1_29 | -

Subsystem: pyridoxal 5'-phosphate salvage I